Cardiolipin Biosynthesis CL(18:1(9Z)/18:0/18:2(9Z,12Z)/18:1(11Z)) (SMP0070859, PW071875)

Organism: Mus musculus
Category: Metabolic

Steps
1. NADH + Dihydroxyacetone phosphate + Hydrogen Ion => NAD + Glycerol 3-phosphate; catalysed by Glycerol-3-phosphate dehydrogenase [NAD(+)], cytoplasmic (Gpd1)
2. Oleoyl-CoA + Glycerol 3-phosphate => Coenzyme A + LPA(18:1(9Z)/0:0); catalysed by Glycerol-3-phosphate acyltransferase 1, mitochondrial (Gpam)
3. LPA(18:1(9Z)/0:0) + Stearoyl-CoA => Coenzyme A + PA(18:1(9Z)/18:0); catalysed by 1-acyl-sn-glycerol-3-phosphate acyltransferase epsilon (Agpat5)
4. Transport: PA(18:1(9Z)/18:0) [Mitochondrial Outer Membrane] => PA(18:1(9Z)/18:0) [Mitochondrial Inner Membrane]
5. Cytidine triphosphate + PA(18:1(9Z)/18:0) => CDP-DG(18:1(9Z)/18:0) + Pyrophosphate; catalysed by Phosphatidate cytidylyltransferase 2 (Cds2); EC 2.7.7.41
6. CDP-DG(18:1(9Z)/18:0) + Glycerol 3-phosphate => Cytidine monophosphate + PGP(18:1(9Z)/18:0); catalysed by CDP-diacylglycerol--glycerol-3-phosphate 3-phosphatidyltransferase, mitochondrial (Pgs1); EC 2.7.8.5
7. Water + PGP(18:1(9Z)/18:0) => PG(18:1(9Z)/18:0) + Phosphate; catalysed by Phosphatidylglycerophosphatase and protein-tyrosine phosphatase 1 (Ptpmt1)
8. CDP-DG(18:2(9Z,12Z)/18:1(11Z)) + PG(18:1(9Z)/18:0) => Cytidine monophosphate + CL(18:1(9Z)/18:0/18:2(9Z,12Z)/18:1(11Z)); catalysed by Cardiolipin synthase (CMP-forming) (Crls1)

Linked pathways
Glycolysis via Dihydroxyacetone phosphate

Proteins
Glycerol-3-phosphate acyltransferase 1, mitochondrial (Gpam, Q61586); Phosphatidylglycerophosphatase and protein-tyrosine phosphatase 1 (Ptpmt1, Q66GT5); CDP-diacylglycerol--glycerol-3-phosphate 3-phosphatidyltransferase, mitochondrial (Pgs1, Q8BHF7); Phosphatidate cytidylyltransferase 2 (Cds2, Q99L43); 1-acyl-sn-glycerol-3-phosphate acyltransferase epsilon (Agpat5, Q9D1E8); Cardiolipin synthase (CMP-forming) (Crls1, Q80ZM8); Glycerol-3-phosphate dehydrogenase [NAD(+)], cytoplasmic (Gpd1, P13707)

Metabolites
CDP-DG(18:1(9Z)/18:0); CDP-DG(18:2(9Z,12Z)/18:1(11Z)); CL(18:1(9Z)/18:0/18:2(9Z,12Z)/18:1(11Z)); Coenzyme A; Cytidine monophosphate; Cytidine triphosphate; Dihydroxyacetone phosphate; Glycerol 3-phosphate; Hydrogen Ion; LPA(18:1(9Z)/0:0); NAD; NADH; Oleoyl-CoA; PA(18:1(9Z)/18:0); PG(18:1(9Z)/18:0); PGP(18:1(9Z)/18:0); Phosphate; Pyrophosphate; Stearoyl-CoA; Water

Summary
Cardiolipin (CL) is an important component of the inner mitochondrial membrane where it constitutes about 20% of the total lipid composition. It is essential for the optimal function of numerous enzymes that are involved in mitochondrial energy metabolism (Wikipedia). Cardiolipin biosynthesis occurs mainly in the mitochondria, but there also exists an alternative synthesis route for CDP-diacylglycerol that takes place in the endoplasmic reticulum. This second route may supplement this pathway. All membrane-localized enzymes are coloured dark green in the image. First, dihydroxyacetone phosphate (or glycerone phosphate) from glycolysis is used by the cytosolic enzyme glycerol-3-phosphate dehydrogenase [NAD(+)] to synthesize sn-glycerol 3-phosphate. Second, the mitochondrial outer membrane enzyme glycerol-3-phosphate acyltransferase esterifies an acyl-group to the sn-1 position of sn-glycerol 3-phosphate to form 1-acyl-sn-glycerol 3-phosphate (lysophosphatidic acid or LPA). Third, the enzyme 1-acyl-sn-glycerol-3-phosphate acyltransferase converts LPA into phosphatidic acid (PA or 1,2-diacyl-sn-glycerol 3-phosphate) by esterifying an acyl-group to the sn-2 position of the glycerol backbone. PA is then transferred to the inner mitochondrial membrane to continue cardiolipin synthesis. Fourth, magnesium-dependent phosphatidate cytidylyltransferase catalyzes the conversion of PA into CDP-diacylglycerol. Fifth, CDP-diacylglycerol--glycerol-3-phosphate 3-phosphatidyltransferase synthesizes phosphatidylglycerophosphate (PGP). Sixth, phosphatidylglycerophosphatase and protein-tyrosine phosphatase dephosphorylates PGP to form phosphatidylglycerol (PG). Last, cardiolipin synthase catalyzes the synthesis of cardiolipin by transferring a phosphatidyl group from a second CDP-diacylglycerol to PG. It requires a divalent metal cation cofactor.